# Microbial metabolism in diverse environments - Candidatus Nanosynbacter sp. HMT-352
KEGG pathway nanh01120
Organism: Candidatus Nanosynbacter sp. HMT-352 (Prokaryotes > Bacteria > Bacteria incertae sedis > Nanosynbacter)
Derived from the reference map by orthology, which does not show that the pathway is active here.
Only part of this genome's gene assignments is listed here.
Class: Pathway map

Reactions:
  3-Phospho-D-glyceroyl phosphate <=> D-Glyceraldehyde 3-phosphate. D-Glyceraldehyde 3-phosphate + Orthophosphate + NAD+ <=> 3-Phospho-D-glyceroyl phosphate + NADH + H+ (R01061, EC 1.2.1.12). Catalysed by glyceraldehyde 3-phosphate dehydrogenase (phosphorylating): gap (LR957_02130).
  D-Glyceraldehyde 3-phosphate <=> Glycerone phosphate (R01015, EC 5.3.1.1). Catalysed by triosephosphate isomerase (TIM): tpiA (LR957_02510).
  D-Fructose 6-phosphate + D-Glyceraldehyde 3-phosphate <=> D-Erythrose 4-phosphate + D-Xylulose 5-phosphate (R01067, EC 2.2.1.1). Catalysed by transketolase: LR957_02110, LR957_02115.
  Sedoheptulose 7-phosphate + D-Glyceraldehyde 3-phosphate <=> D-Ribose 5-phosphate + D-Xylulose 5-phosphate (R01641, EC 2.2.1.1). Catalysed by transketolase: LR957_02110, LR957_02115.
  2-Phospho-D-glycerate <=> Phosphoenolpyruvate. 2-Phospho-D-glycerate <=> Phosphoenolpyruvate + H2O (R00658, EC 4.2.1.11). Catalysed by enolase 1/2/3: eno (LR957_01365).
  Pyruvate <=> Phosphoenolpyruvate. ATP + Pyruvate <=> ADP + Phosphoenolpyruvate (R00200, EC 2.7.1.40). Catalysed by pyruvate kinase: pyk (LR957_02520).
  L-Glutamate <=> L-Glutamyl-tRNA(Glu). tRNA(Glu) + L-Glutamate + ATP <=> L-Glutamyl-tRNA(Glu) + Diphosphate + AMP (R05578, EC 6.1.1.17). Catalysed by glutamyl-tRNA synthetase: gltX (LR957_01065).
  2-Phospho-D-glycerate <=> 3-Phospho-D-glycerate (R01518, EC 5.4.2.11). Catalysed by 2,3-bisphosphoglycerate-dependent phosphoglycerate mutase: LR957_02685.
  3'-Phosphoadenylyl sulfate <=> Adenylyl sulfate. 3'-Phosphoadenylyl sulfate + H2O <=> Adenylyl sulfate + Orthophosphate (R00508, EC 3.1.3.7). Catalysed by bifunctional oligoribonuclease and PAP phosphatase NrnA: LR957_01285.
  Carbamoyl phosphate <=> Ammonia + CO2. ATP + Ammonia + HCO3- <=> ADP + Carbamoyl phosphate + H2O (R00150, EC 2.7.2.2). Catalysed by carbamate kinase: arcC (LR957_03050).
